Sulfur metabolism in Escherichia coli p0305293 14
Subsystem of AGORA2 Escherichia coli p0305293 14, a genome-scale metabolic model of Escherichia coli p0305293 14, version 2.01. It holds 8 reactions and 9 genes.

- Menaquinol 8 + Phosphoadenosine phosphosulfate => 2 proton + Menaquinone 8 + adenosine 3,5-bismonophosphate(4-) + Sulfite in the cytosol. Adenosine phosphosulfate reductase (Menaquinol) (EC 1.8.4.8), encoded by 1125646.3.3411_12.peg.
- 5 proton + 3 Nicotinamide adenine dinucleotide phosphate - reduced + Sulfite => 3 Water + Hydrogen sulfide + 3 Nicotinamide adenine dinucleotide phosphate in the cytosol. sulfite reductase (NADPH2) (EC 1.8.1.2), encoded by 1125646.3.3412_14.peg or 1125646.3.3413_15.peg.
- hydrogen cyanide + thiosulfate(2-) <=> proton + Sulfite + thiocyanate in the cytosol. Thiosulfate Sulfurtransferase (EC 2.8.1.1), encoded by ECP030529314_RS21035. MetaNetX MNXR68599.
- ATP + GTP + Water + sulfate => 5-adenylyl sulfate(2-) + GDP + hydrogenphosphate + Diphosphate in the cytosol. Sulfate adenyltransferase (EC 2.7.7.4), encoded by ECP030529314_RS17365 and ECP030529314_RS17370. MetaNetX MNXR69878.
- 2-Oxoglutarate + O2 + Taurine => Aminoacetaldehyde + Carbon dioxide + proton + Sulfite + Succinate in the cytosol. Taurine dioxygenase (EC 1.14.11.17), encoded by ECP030529314_RS03765. MetaNetX MNXR69939.
- Reduced FMN + O2 + Taurine => Aminoacetaldehyde + FMN + Water + proton + Sulfite in the cytosol. FMN-dependent monooxygenase taurine, encoded by ECP030529314_RS07015. MetaNetX MNXR82821.
- Water + Phosphoadenosine phosphosulfate + Reduced thioredoxin => AMP + 2 proton + hydrogenphosphate + Sulfite + Oxidized thioredoxin in the cytosol. AMP,sulfite:thioredoxin-disulfide oxidoreductase(adenosine-5-phosphosulfate-forming) (EC 1.8.4.10), encoded by ECP030529314_RS17425 and unknown gene. MetaNetX MNXR81713.
- proton + Nicotinamide adenine dinucleotide phosphate - reduced + Oxidized thioredoxin <=> Nicotinamide adenine dinucleotide phosphate + Reduced thioredoxin in the cytosol. Thioredoxin reductase (EC 1.8.1.9), no gene assigned. MetaNetX MNXR84310.